Model Exported from COBRA Toolbox (emilpaulitz/PCM): MetaCyc:serotonin and melatonin biosynthesis II
Organism: Arabidopsis thaliana
7 reactions and 2 genes.

reaction | equation | compartment | EC | gene rule | PMID
Tr_Trp: transport of tryptophan | L-Tryptophan [chloroplast] => Melatonin biosynthesis ex-/import constraint [chloroplast] + L-Tryptophan [cytosol] | several | - | - | -
Tr_serotonin: transport of serotonin | Melatonin biosynthesis ex-/import constraint [chloroplast] + Serotonin [cytosol] => Serotonin [chloroplast] | several | - | - | -
R02911: acetyl-CoA:aralkylamine N-acetyltransferase | [FA0705] CoA 2:0 [Acetyl coenzyme A] + Serotonin => CoA + N-Acetylserotonin | chloroplast | 2.3.1.87 | NSI or AT1G26220 | -
Tr_NAS: transport of N-Acetylserotonin | N-Acetylserotonin [chloroplast] => Melatonin precursor export pseudo metabolite [chloroplast] + N-Acetylserotonin [cytosol] | several | - | - | -
Tr_5MT: transport of 5-methoxytryptamine | Melatonin biosynthesis ex-/import constraint [chloroplast] + 5-Methoxytryptamine [cytosol] => 5-Methoxytryptamine [chloroplast] | several | - | - | -
SNAT_Mel_h: SNAT reaction producing melatonin | [FA0705] CoA 2:0 [Acetyl coenzyme A] + 5-Methoxytryptamine => CoA + Melatonin | chloroplast | - | NSI | -
Tr_melatonin: transport of melatonin | Melatonin [chloroplast] => Melatonin precursor export pseudo metabolite [chloroplast] + Melatonin [cytosol] | several | - | - | -